Folate biosynthesis in Kamptonema formosum PCC 10802
Subsystem of Oscillatoria_sp__PCC_10802_net_KBase_model (jackmeersman/ComputationalBiologyResearch), a genome-scale metabolic model of Kamptonema formosum PCC 10802. It holds 17 reactions and 38 genes.
The model file names no subsystems; reactions are grouped by the subsystem or pathway that their identifiers have in BiGG, VMH, KEGG or MetaCyc, so a group may be only a fragment of its pathway.

1. Tetrahydrobiopterin:NADP+ oxidoreductase, EC 1.1.1.153
   NADP + Tetrahydrobiopterin ⇌ NADPH + H+ + 6-Lactoyl-5,6,7,8-tetrahydropterin  (cytosol_0)
   Genes: ((kb|g.30872.CDS.4917)) or ((kb|g.30872.CDS.4917))

2. 6-Lactoyl-5,6,7,8-tetrahydropterin:NADP+ 2'-oxidoreductase, EC 1.1.1.153, 1.1.1.220
   NADP + 6-Lactoyl-5,6,7,8-tetrahydropterin ⇌ NADPH + H+ + 6-Pyruvoyltetrahydropterin  (cytosol_0)
   Genes: ((kb|g.30872.CDS.4917)) or ((kb|g.30872.CDS.4917))

3. chorismate:L-glutamine aminotransferase, EC 2.6.1.85
   L-Glutamine + Chorismate ⇌ L-Glutamate + ADC  (cytosol_0)
   Genes: ((kb|g.30872.CDS.3430)) or ((kb|g.30872.CDS.5568))

4. 7,8-dihydropteroate:L-glutamate ligase (ADP-forming), EC 6.3.2.12, 6.3.2.17
   ATP + L-Glutamate + Dihydropteroate → ADP + Phosphate + H+ + Dihydrofolate  (cytosol_0)
   Genes: (kb|g.30872.CDS.1359) and (kb|g.30872.CDS.1359)

5. Tetrahydrofolate:L-glutamate gamma-ligase (ADP-forming), EC 6.3.2.17
   ATP + L-Glutamate + Tetrahydrofolate → ADP + Phosphate + H+ + THF-L-glutamate  (cytosol_0)
   Genes: (kb|g.30872.CDS.1359) and (kb|g.30872.CDS.1359)

6. 4-amino-4-deoxychorismate pyruvate-lyase, EC 4.1.3.38
   ADC → Pyruvate + H+ + ABEE  (cytosol_0)
   Genes: kb|g.30872.CDS.5662

7. 2 amino 4 hydroxy 6 hydroxymethyl 7 8 dihydropteridine diphosphate 4 aminobenzoate 2 amino 4 hydroxydihydropteridine 6 methenyltransferase, EC 2.5.1.15
   ABEE + 2-Amino-4-hydroxy-6-hydroxymethyl-7-8-dihydropteridinediphosphate → PPi + H+ + Dihydropteroate  (cytosol_0)
   Genes: kb|g.30872.CDS.9297 or kb|g.30872.CDS.7777 or kb|g.30872.CDS.5628

8. 2 amino 4 hydroxy 6 hydroxymethyl 7 8 dihydropteridine 4 aminobenzoate 2 amino 4 hydroxydihydropteridine 6 methenyltransferase, EC 2.5.1.15
   ABEE + 6-hydroxymethyl dihydropterin ⇌ H2O + Dihydropteroate  (cytosol_0)
   Genes: kb|g.30872.CDS.9297 or kb|g.30872.CDS.7777 or kb|g.30872.CDS.5628

9. GTP 8 9 hydrolase, EC 3.5.4.16
   H2O + GTP → Formamidopyrimidine nucleoside triphosphate  (cytosol_0)
   Genes: kb|g.30872.CDS.4606

10. formamidopyrimidine nucleoside triphosphate amidohydrolase, EC 3.5.4.16
   H2O + Formamidopyrimidine nucleoside triphosphate ⇌ Formate + H+ + 2,5-Diaminopyrimidine nucleoside triphosphate  (cytosol_0)
   Genes: kb|g.30872.CDS.4606

11. 2 5 Diaminopyrimidine nucleoside triphosphate mutase, EC 3.5.4.16
   2,5-Diaminopyrimidine nucleoside triphosphate ⇌ 2,5-Diamino-6-(5'-triphosphoryl-3',4'-trihydroxy-2'-oxopentyl)- amino-4-oxopyrimidine  (cytosol_0)
   Genes: kb|g.30872.CDS.4606

12. 2 Amino 4 hydroxy 6 erythro 1 2 3 trihydroxypropyl dihydropteridine triphosphate hydrolase, EC 3.5.4.16
   2,5-Diamino-6-(5'-triphosphoryl-3',4'-trihydroxy-2'-oxopentyl)- amino-4-oxopyrimidine → H2O + 7,8-Dihydroneopterin 3'-triphosphate  (cytosol_0)
   Genes: kb|g.30872.CDS.4606

13. Dihydroneopterin triphosphate pyrophosphatase, EC 3.6.1.-, 3.6.1.67
   H2O + 7,8-Dihydroneopterin 3'-triphosphate → PPi + 2 H+ + Dihydroneopterin phosphate  (cytosol_0)
   Genes: kb|g.30872.CDS.4060

14. Dihydroneopterin monophosphate dephosphorylase, EC 3.6.1.-
   H2O + Dihydroneopterin phosphate → Phosphate + Dihydroneopterin  (cytosol_0)
   Genes: kb|g.30872.CDS.4060

15. 2 amino 4 hydroxy 6 D erythro 1 2 3 trihydroxypropyl 7 8 dihydropteridine glycolaldehyde lyase, EC 4.1.2.25
   Dihydroneopterin ⇌ Glycolaldehyde + 6-hydroxymethyl dihydropterin  (cytosol_0)
   Genes: kb|g.30872.CDS.8414

16. ATP 2 amino 4 hydroxy 6 hydroxymethyl 7 8 dihydropteridine 6 pyrophosphotransferase, EC 2.7.6.3
   ATP + 6-hydroxymethyl dihydropterin ⇌ AMP + H+ + 2-Amino-4-hydroxy-6-hydroxymethyl-7-8-dihydropteridinediphosphate  (cytosol_0)
   Genes: kb|g.30872.CDS.5722

17. 2 Amino 4 hydroxy 6 erythro 1 2 3 trihydroxypropyl dihydropteridine triphosphate phosphohydrolase alkaline optimum, EC 3.1.3.1
   3 H2O + 7,8-Dihydroneopterin 3'-triphosphate → 3 Phosphate + 3 H+ + Dihydroneopterin  (cytosol_0)
   Genes: kb|g.30872.CDS.4293 or kb|g.30872.CDS.7558 or kb|g.30872.CDS.8518 or kb|g.30872.CDS.9710 or kb|g.30872.CDS.1954 or kb|g.30872.CDS.2217 or kb|g.30872.CDS.8836 or kb|g.30872.CDS.9033 or kb|g.30872.CDS.1034 or kb|g.30872.CDS.5835 or kb|g.30872.CDS.8162 or kb|g.30872.CDS.9262 or kb|g.30872.CDS.5028 or kb|g.30872.CDS.6800 or kb|g.30872.CDS.7706 or kb|g.30872.CDS.6094 or kb|g.30872.CDS.6197 or kb|g.30872.CDS.8472 or kb|g.30872.CDS.2107 or kb|g.30872.CDS.3821 or kb|g.30872.CDS.2656 or kb|g.30872.CDS.6714 or kb|g.30872.CDS.8584 or kb|g.30872.CDS.9329 or kb|g.30872.CDS.4905 or kb|g.30872.CDS.8864